One subsystem of rm_C_griseus (natJimenez/eukaryo_methods), a genome-scale metabolic model of an organism or community that the file does not name: 4 reactions and 11 genes.
The model file names no subsystems; reactions are grouped by the subsystem or pathway that their identifiers have in BiGG, VMH, KEGG or MetaCyc, so a group may be only a fragment of its pathway.

- L-gulono-1,4-lactone + H2O => L-gulonate + H+ in the system. gluconolactonase (EC 3.1.1.17), encoded by EGV95617.1.
- L-gulono-1,4-lactone + oxygen => L-xylo-hex-3-ulono-1,4-lactone + hydrogen peroxide in the system. gulonolactone (L-) oxidase;L-gulono-gamma-lactone oxidase, encoded by EGW05786.1. PMID 14405898, 7138847.
- myo-inositol + oxygen => D-Glucopyranuronate + H+ + H2O in the system. myo-inositol oxygenase (EC 1.13.99.1), encoded by EGW01049.1.
- 2 glutathione + L-dehydro-ascorbate => L-ascorbate + glutathione disulfide + H+ in the system. dehydroascorbate reductase (EC 1.8.5.1), encoded by EGV96652.1 or EGV96904.1 or EGV98397.1 or EGW04361.1 or EGW06258.1 or EGW12971.1 or EGW13749.1 or EGW13751.1.

Genes: EGV95617.1, EGW05786.1, EGW01049.1, EGV96652.1, EGV96904.1, EGV98397.1, EGW04361.1, EGW06258.1, EGW12971.1, EGW13749.1, EGW13751.1

Subsystem: Ascorbate and aldarate metabolism